One subsystem of Brevundimonas-naejangsanensis (paromita98/RECONSTRUCTION-OF-GENOME-SCALE-METABOLIC-MODEL), a genome-scale metabolic model of Brevundimonas naejangsanensis: 5 reactions and 2 genes.

- Sedoheptulose7-phosphate <=> D-Glycero-D-manno-heptose7-phosphate in the cytosol. D-glycero-beta-D-manno-heptose-7-phosphate aldose-ketose-isomerase (EC 5.3.1.28), no gene assigned.
- ATP + D-Glycero-D-manno-heptose7-phosphate => H+ + ADP + D-Glycero-D-manno-heptose1-7-bisphosphate in the cytosol. ATP:D-glycero-beta-D-manno-heptose 7-phosphate 1-phosphotransferase (EC 2.7.1.167), encoded by NZ_CP032707_1_2828060_2826702.
- H2O + D-Glycero-D-manno-heptose1-7-bisphosphate => Phosphate + D-Glycero-D-manno-heptose1-phosphate in the cytosol. D-glycero-beta-D-manno-heptose 1,7-bisphosphate 7-phosphohydrolase (EC 3.1.3.82), no gene assigned.
- ATP + D-Glycero-D-manno-heptose1-phosphate <=> PPi + ADP-D-glycero-D-manno-heptose in the cytosol. ATP:D-glycero-beta-D-manno-heptose 1-phosphate adenylyltransferase (EC 2.7.7.70), encoded by NZ_CP032707_1_2828060_2826702.
- ADP-D-glycero-D-manno-heptose <=> ADP-L-glycero-D-manno-heptose in the cytosol. ADP-D-glycero-D-manno-heptose 6-epimerase (EC 5.1.3.20), encoded by NZ_CP032707_1_2826651_2825698.

Subsystem: ADP-L-glycero-beta-D-manno-heptose biosynthesis